modelSCE_galactosidase (edkerk/pcSecYeastSpecies): Transport (part 17 of 43)
Organism: Saccharomyces cerevisiae S288C
9745 reactions and 290 genes.
The model file names no subsystems; reactions are grouped by the subsystem or pathway that their identifiers have in BiGG, VMH, KEGG or MetaCyc, so a group may be only a fragment of its pathway.

- 4 H2O [cytoplasm] + 4 GTP [cytoplasm] + YCL069W_M8_GNG_G4_mature [Golgi] -> 4 H+ [cytoplasm] + 4 phosphate [cytoplasm] + 4 GDP [cytoplasm] + YCL069W_folding [vacuolar membrane]. YCL069W_M8_GNG_G4_mature_Direct vacuol transit pathway_Apl6p_Aps3p_Apm3p_Apl5p_Vam3p_Clc1p_Chc1p_Arf1p_Swa2p_Vps1p, no gene assigned.
- YCL069W_folding [vacuolar membrane] -> r_1200_3_complex [cytoplasm]. r_1200_3_complex_formation, no gene assigned.
- YCL069W_folding [vacuolar membrane] -> r_1212_3_complex [cytoplasm]. r_1212_3_complex_formation, no gene assigned.
- 7 H2O [cytoplasm] + 7 ATP [cytoplasm] + YCR010C_translocate_3 [cytoplasm] -> 7 H+ [cytoplasm] + 7 phosphate [cytoplasm] + 7 ADP [cytoplasm] + YCR010C [endoplasmic reticulum]. YCR010C_Post_translation_PSTA_sec_BIP_NEFS_complex, no gene assigned.
- 8 Ubiquitin_for_Transfer [cytoplasm] + YCR010C_misf_G5 [endoplasmic reticulum] -> 8 Ubiquitin [cytoplasm] + YCR010C_misf_G6 [cytoplasm]. YCR010C_Survaliancecplx formation of misfoled protein_Yos9p_Hrd1p_Hrd3p, no gene assigned.
- YCR010C_COP_coated [endoplasmic reticulum] -> YCR010C_COP_coated [cytoplasm]. YCR010C_COPII_common_ERGLA_Sec12p_Sar1p_Sec23p_Sec24p_Erv29p COPII formation, no gene assigned.
- H2O [cytoplasm] + GTP [cytoplasm] + YCR010C_COP_coated [cytoplasm] -> H+ [cytoplasm] + phosphate [cytoplasm] + GDP [cytoplasm] + YCR010C [Golgi]. YCR010C_COPII_common_ERGLA_Ypt1p_Uso1p_bug1p_Bet3p_Bet5p_Trs20p_Trs23p_Trs31p_Trs33p COPII fusion, no gene assigned.
- H2O [cytoplasm] + GTP [cytoplasm] + YCR010C_mature [Golgi] -> H+ [cytoplasm] + phosphate [cytoplasm] + GDP [cytoplasm] + YCR010C_folding [cell envelope]. YCR010C mature LDSV Arf1p Sec3p Sec5p Sec6p Sec8p Sec10p Sec15p Exo70p Exo84p Sec4p Chc1p Clc1p, no gene assigned.
- YCR010C_folding [cell envelope] -> r_1106_fwd_complex [cytoplasm]. r_1106_fwd_complex_formation, no gene assigned.
- YCR010C_folding [cell envelope] -> r_1106_rvs_complex [cytoplasm]. r_1106_rvs_complex_formation, no gene assigned.
- H2O [cytoplasm] + YCR011C_translocate_3 [cytoplasm] -> YCR011C [endoplasmic reticulum] + YCR011C_sp [endoplasmic reticulum]. YCR011C Signal peptidase, no gene assigned.
- YCR011C_sp [endoplasmic reticulum] -> YCR011C_sp [cytoplasm]. YCR011C_export sp to cytosol, no gene assigned.
- 8 Ubiquitin_for_Transfer [cytoplasm] + YCR011C_M9_misf_G5 [endoplasmic reticulum] -> 8 Ubiquitin [cytoplasm] + YCR011C_M9_misf_G6 [cytoplasm]. YCR011C_M9_Survaliancecplx formation of misfoled protein_Yos9p_Hrd1p_Hrd3p, no gene assigned.
- YCR011C_M9_misf_G6 [cytoplasm] -> 10 N-acetyl-alpha-D-glucosamine 1-phosphate [cytoplasm] + 35 D-mannose [endoplasmic reticulum] + YCR011C_misfolding [cytoplasm]. YCR011C M9 ERAD sec Dsk2p Rad23p Png1p Uba1p complex, no gene assigned.
- YCR011C_M8_COP_coated [endoplasmic reticulum] -> YCR011C_M8_COP_coated [cytoplasm]. YCR011C_M8_COPII_common_ERGLA_Sec12p_Sar1p_Sec23p_Sec24p_Erv29p COPII formation, no gene assigned.
- H2O [cytoplasm] + GTP [cytoplasm] + YCR011C_M8_COP_coated [cytoplasm] -> H+ [cytoplasm] + phosphate [cytoplasm] + GDP [cytoplasm] + YCR011C_M8 [Golgi]. YCR011C_M8_COPII_common_ERGLA_Ypt1p_Uso1p_bug1p_Bet3p_Bet5p_Trs20p_Trs23p_Trs31p_Trs33p COPII fusion, no gene assigned.
- H2O [cytoplasm] + GTP [cytoplasm] + YCR011C_M8_GNG_G4_mature [Golgi] -> H+ [cytoplasm] + phosphate [cytoplasm] + GDP [cytoplasm] + YCR011C_folding [cell envelope]. YCR011C M8 GNG G4 mature LDSV Arf1p Sec3p Sec5p Sec6p Sec8p Sec10p Sec15p Exo70p Exo84p Sec4p Chc1p Clc1p, no gene assigned.
- YCR011C_folding [cell envelope] -> r_4174_fwd_complex [cytoplasm]. r_4174_fwd_complex_formation, no gene assigned.
- YCR011C_folding [cell envelope] -> r_4174_rvs_complex [cytoplasm]. r_4174_rvs_complex_formation, no gene assigned.
- YCR024C_peptide [cytoplasm] -> YCR024C_peptide [mitochondrion]. Importing YCR024C into m, no gene assigned.
- YCR024C_subunit [mitochondrion] -> YCR024C_subunit [cytoplasm]. export YCR024C subunit from m, no gene assigned.
- H2O [cytoplasm] + YCR024C_A_translocate_3 [cytoplasm] -> YCR024C_A [endoplasmic reticulum] + YCR024C_A_sp [endoplasmic reticulum]. YCR024C_A Signal peptidase, no gene assigned.
- YCR024C_A_sp [endoplasmic reticulum] -> YCR024C_A_sp [cytoplasm]. YCR024C_A_export sp to cytosol, no gene assigned.
- 8 Ubiquitin_for_Transfer [cytoplasm] + YCR024C_A_misf_G5 [endoplasmic reticulum] -> 8 Ubiquitin [cytoplasm] + YCR024C_A_misf_G6 [cytoplasm]. YCR024C_A_Survaliancecplx formation of misfoled protein_Yos9p_Hrd1p_Hrd3p, no gene assigned.
- YCR024C_A_COP_coated [endoplasmic reticulum] -> YCR024C_A_COP_coated [cytoplasm]. YCR024C_A_COPII_common_ERGLA_Sec12p_Sar1p_Sec23p_Sec24p_Erv29p COPII formation, no gene assigned.
- H2O [cytoplasm] + GTP [cytoplasm] + YCR024C_A_COP_coated [cytoplasm] -> H+ [cytoplasm] + phosphate [cytoplasm] + GDP [cytoplasm] + YCR024C_A [Golgi]. YCR024C_A_COPII_common_ERGLA_Ypt1p_Uso1p_bug1p_Bet3p_Bet5p_Trs20p_Trs23p_Trs31p_Trs33p COPII fusion, no gene assigned.
- H2O [cytoplasm] + GTP [cytoplasm] + YCR024C_A_mature [Golgi] -> H+ [cytoplasm] + phosphate [cytoplasm] + GDP [cytoplasm] + YCR024C_A_folding [cell envelope]. YCR024C A mature LDSV Arf1p Sec3p Sec5p Sec6p Sec8p Sec10p Sec15p Exo70p Exo84p Sec4p Chc1p Clc1p, no gene assigned.
- YCR024C_A_folding [cell envelope] + YEL017C_A_folding [cell envelope] + YGL008C_folding [cell envelope] -> r_0227_1_complex [cytoplasm]. r_0227_1_complex_formation, no gene assigned.
- YCR024C_A_folding [cell envelope] + YEL017C_A_folding [cell envelope] + YPL036W_folding [cell envelope] -> r_0227_2_complex [cytoplasm]. r_0227_2_complex_formation, no gene assigned.
- H2O [cytoplasm] + YCR028C_translocate_3 [cytoplasm] -> YCR028C [endoplasmic reticulum] + YCR028C_sp [endoplasmic reticulum]. YCR028C Signal peptidase, no gene assigned.
- YCR028C_sp [endoplasmic reticulum] -> YCR028C_sp [cytoplasm]. YCR028C_export sp to cytosol, no gene assigned.
- 8 Ubiquitin_for_Transfer [cytoplasm] + YCR028C_misf_G5 [endoplasmic reticulum] -> 8 Ubiquitin [cytoplasm] + YCR028C_misf_G6 [cytoplasm]. YCR028C_Survaliancecplx formation of misfoled protein_Yos9p_Hrd1p_Hrd3p, no gene assigned.
- YCR028C_COP_coated [endoplasmic reticulum] -> YCR028C_COP_coated [cytoplasm]. YCR028C_COPII_common_ERGLA_Sec12p_Sar1p_Sec23p_Sec24p_Erv29p COPII formation, no gene assigned.
- H2O [cytoplasm] + GTP [cytoplasm] + YCR028C_COP_coated [cytoplasm] -> H+ [cytoplasm] + phosphate [cytoplasm] + GDP [cytoplasm] + YCR028C [Golgi]. YCR028C_COPII_common_ERGLA_Ypt1p_Uso1p_bug1p_Bet3p_Bet5p_Trs20p_Trs23p_Trs31p_Trs33p COPII fusion, no gene assigned.
- H2O [cytoplasm] + GTP [cytoplasm] + YCR028C_mature [Golgi] -> H+ [cytoplasm] + phosphate [cytoplasm] + GDP [cytoplasm] + YCR028C_folding [cell envelope]. YCR028C mature LDSV Arf1p Sec3p Sec5p Sec6p Sec8p Sec10p Sec15p Exo70p Exo84p Sec4p Chc1p Clc1p, no gene assigned.
- YCR028C_folding [cell envelope] -> r_1241_fwd_complex [cytoplasm]. r_1241_fwd_complex_formation, no gene assigned.
- YCR028C_folding [cell envelope] -> r_1241_rvs_complex [cytoplasm]. r_1241_rvs_complex_formation, no gene assigned.
- 9 H2O [cytoplasm] + 9 ATP [cytoplasm] + YCR034W_translocate_3 [cytoplasm] -> 9 H+ [cytoplasm] + 9 phosphate [cytoplasm] + 9 ADP [cytoplasm] + YCR034W [endoplasmic reticulum]. YCR034W_Post_translation_PSTA_sec_BIP_NEFS_complex, no gene assigned.
- 8 Ubiquitin_for_Transfer [cytoplasm] + YCR034W_misf_G5 [endoplasmic reticulum] -> 8 Ubiquitin [cytoplasm] + YCR034W_misf_G6 [cytoplasm]. YCR034W_ERADM_sec_Sbh1p_Sss1p_Ssh1p_Cdc48p_Ubx2p_Ufd1p_Npl4p_complex, no gene assigned.
- YCR034W_COP_coated [endoplasmic reticulum] -> YCR034W_COP_coated [cytoplasm]. YCR034W_COPII_common_ERGLA_Sec12p_Sar1p_Sec23p_Sec24p_Erv29p COPII formation, no gene assigned.
- H2O [cytoplasm] + GTP [cytoplasm] + YCR034W_COP_coated [cytoplasm] -> H+ [cytoplasm] + phosphate [cytoplasm] + GDP [cytoplasm] + YCR034W [Golgi]. YCR034W_COPII_common_ERGLA_Ypt1p_Uso1p_bug1p_Bet3p_Bet5p_Trs20p_Trs23p_Trs31p_Trs33p COPII fusion, no gene assigned.
- 2 H2O [cytoplasm] + 2 GTP [cytoplasm] + YCR034W_mature [Golgi] -> 2 H+ [cytoplasm] + 2 phosphate [cytoplasm] + 2 GDP [cytoplasm] + YCR034W_mature_COPI_G1 [cytoplasm]. YCR034W mature GLER COPI formation Arf1p Gea1p Gea2p Rer1p Erd2p Cop1p Sec26p Sec27p Sec21p Ret2p Sec28p Ret3p, no gene assigned.
- YCR034W_mature_COPI_G1 [cytoplasm] -> YCR034W_mature [endoplasmic reticulum]. YCR034W mature GLER COPI uncoating and fission Rer1p Ret2p Cop1p Sec27p Sec21p Bet1p, no gene assigned.
- 23 H2O [cytoplasm] + 23 ATP [cytoplasm] + YCR037C_translocate_3 [cytoplasm] -> 23 H+ [cytoplasm] + 23 phosphate [cytoplasm] + 23 ADP [cytoplasm] + YCR037C [endoplasmic reticulum]. YCR037C_Post_translation_PSTA_sec_BIP_NEFS_complex, no gene assigned.
- 8 Ubiquitin_for_Transfer [cytoplasm] + YCR037C_M9_misf_G5 [endoplasmic reticulum] -> 8 Ubiquitin [cytoplasm] + YCR037C_M9_misf_G6 [cytoplasm]. YCR037C_M9_Survaliancecplx formation of misfoled protein_Yos9p_Hrd1p_Hrd3p, no gene assigned.
- YCR037C_M9_misf_G6 [cytoplasm] -> 6 N-acetyl-alpha-D-glucosamine 1-phosphate [cytoplasm] + 21 D-mannose [endoplasmic reticulum] + YCR037C_misfolding [cytoplasm]. YCR037C M9 ERAD sec Dsk2p Rad23p Png1p Uba1p complex, no gene assigned.
- YCR037C_M8_COP_coated [endoplasmic reticulum] -> YCR037C_M8_COP_coated [cytoplasm]. YCR037C_M8_COPII_common_ERGLA_Sec12p_Sar1p_Sec23p_Sec24p_Erv29p COPII formation, no gene assigned.
- H2O [cytoplasm] + GTP [cytoplasm] + YCR037C_M8_COP_coated [cytoplasm] -> H+ [cytoplasm] + phosphate [cytoplasm] + GDP [cytoplasm] + YCR037C_M8 [Golgi]. YCR037C_M8_COPII_common_ERGLA_Ypt1p_Uso1p_bug1p_Bet3p_Bet5p_Trs20p_Trs23p_Trs31p_Trs33p COPII fusion, no gene assigned.
- H2O [cytoplasm] + GTP [cytoplasm] + YCR037C_M8_GNG_G4_mature [Golgi] -> H+ [cytoplasm] + phosphate [cytoplasm] + GDP [cytoplasm] + YCR037C_folding [cell envelope]. YCR037C M8 GNG G4 mature LDSV Arf1p Sec3p Sec5p Sec6p Sec8p Sec10p Sec15p Exo70p Exo84p Sec4p Chc1p Clc1p, no gene assigned.
- YCR037C_folding [cell envelope] -> r_1244_2_fwd_complex [cytoplasm]. r_1244_2_fwd_complex_formation, no gene assigned.
- YCR037C_folding [cell envelope] -> r_1244_2_rvs_complex [cytoplasm]. r_1244_2_rvs_complex_formation, no gene assigned.
- YCR037C_folding [cell envelope] -> r_3605_1_fwd_complex [cytoplasm]. r_3605_1_fwd_complex_formation, no gene assigned.
- YCR037C_folding [cell envelope] -> r_3605_1_rvs_complex [cytoplasm]. r_3605_1_rvs_complex_formation, no gene assigned.
- 15 H2O [cytoplasm] + 15 ATP [cytoplasm] + YCR048W_translocate_3 [cytoplasm] -> 15 H+ [cytoplasm] + 15 phosphate [cytoplasm] + 15 ADP [cytoplasm] + YCR048W [endoplasmic reticulum]. YCR048W_Post_translation_PSTA_sec_BIP_NEFS_complex, no gene assigned.
- 8 Ubiquitin_for_Transfer [cytoplasm] + YCR048W_misf_G5 [endoplasmic reticulum] -> 8 Ubiquitin [cytoplasm] + YCR048W_misf_G6 [cytoplasm]. YCR048W_ERADM_sec_Sbh1p_Sss1p_Ssh1p_Cdc48p_Ubx2p_Ufd1p_Npl4p_complex, no gene assigned.
- YCR048W_COP_coated [endoplasmic reticulum] -> YCR048W_COP_coated [cytoplasm]. YCR048W_COPII_common_ERGLA_Sec12p_Sar1p_Sec23p_Sec24p_Erv29p COPII formation, no gene assigned.
- H2O [cytoplasm] + GTP [cytoplasm] + YCR048W_COP_coated [cytoplasm] -> H+ [cytoplasm] + phosphate [cytoplasm] + GDP [cytoplasm] + YCR048W [Golgi]. YCR048W_COPII_common_ERGLA_Ypt1p_Uso1p_bug1p_Bet3p_Bet5p_Trs20p_Trs23p_Trs31p_Trs33p COPII fusion, no gene assigned.
- 2 H2O [cytoplasm] + 2 GTP [cytoplasm] + YCR048W_mature [Golgi] -> 2 H+ [cytoplasm] + 2 phosphate [cytoplasm] + 2 GDP [cytoplasm] + YCR048W_mature_COPI_G1 [cytoplasm]. YCR048W mature GLER COPI formation Arf1p Gea1p Gea2p Rer1p Erd2p Cop1p Sec26p Sec27p Sec21p Ret2p Sec28p Ret3p, no gene assigned.
- YCR048W_mature_COPI_G1 [cytoplasm] -> YCR048W_mature [endoplasmic reticulum]. YCR048W mature GLER COPI uncoating and fission Rer1p Ret2p Cop1p Sec27p Sec21p Bet1p, no gene assigned.
- YCR048W_mature [endoplasmic reticulum] -> YCR048W_folding [endoplasmic reticulum membrane]. YCR048W_mature_GLER3_final demand, no gene assigned.
- YCR048W_folding [endoplasmic reticulum membrane] -> r_0126_fwd_complex [cytoplasm]. r_0126_fwd_complex_formation, no gene assigned.
- YCR048W_folding [endoplasmic reticulum membrane] -> r_0126_rvs_complex [cytoplasm]. r_0126_rvs_complex_formation, no gene assigned.
- YCR048W_folding [endoplasmic reticulum membrane] -> r_0127_1_fwd_complex [cytoplasm]. r_0127_1_fwd_complex_formation, no gene assigned.
- YCR048W_folding [endoplasmic reticulum membrane] -> r_0127_1_rvs_complex [cytoplasm]. r_0127_1_rvs_complex_formation, no gene assigned.
- YCR048W_folding [endoplasmic reticulum membrane] -> r_0128_fwd_complex [cytoplasm]. r_0128_fwd_complex_formation, no gene assigned.
- YCR048W_folding [endoplasmic reticulum membrane] -> r_0128_rvs_complex [cytoplasm]. r_0128_rvs_complex_formation, no gene assigned.
- YCR048W_folding [endoplasmic reticulum membrane] -> r_0129_fwd_complex [cytoplasm]. r_0129_fwd_complex_formation, no gene assigned.
- YCR048W_folding [endoplasmic reticulum membrane] -> r_0129_rvs_complex [cytoplasm]. r_0129_rvs_complex_formation, no gene assigned.
- YCR048W_folding [endoplasmic reticulum membrane] -> r_0130_fwd_complex [cytoplasm]. r_0130_fwd_complex_formation, no gene assigned.
- YCR048W_folding [endoplasmic reticulum membrane] -> r_0130_rvs_complex [cytoplasm]. r_0130_rvs_complex_formation, no gene assigned.
- YCR048W_folding [endoplasmic reticulum membrane] -> r_0131_fwd_complex [cytoplasm]. r_0131_fwd_complex_formation, no gene assigned.
- YCR048W_folding [endoplasmic reticulum membrane] -> r_0131_rvs_complex [cytoplasm]. r_0131_rvs_complex_formation, no gene assigned.
- YCR048W_folding [endoplasmic reticulum membrane] -> r_0132_1_fwd_complex [cytoplasm]. r_0132_1_fwd_complex_formation, no gene assigned.
- YCR048W_folding [endoplasmic reticulum membrane] -> r_0132_1_rvs_complex [cytoplasm]. r_0132_1_rvs_complex_formation, no gene assigned.
- YCR048W_folding [endoplasmic reticulum membrane] -> r_0133_fwd_complex [cytoplasm]. r_0133_fwd_complex_formation, no gene assigned.
- YCR048W_folding [endoplasmic reticulum membrane] -> r_0133_rvs_complex [cytoplasm]. r_0133_rvs_complex_formation, no gene assigned.
- YCR048W_folding [endoplasmic reticulum membrane] -> r_0134_fwd_complex [cytoplasm]. r_0134_fwd_complex_formation, no gene assigned.
- YCR048W_folding [endoplasmic reticulum membrane] -> r_0134_rvs_complex [cytoplasm]. r_0134_rvs_complex_formation, no gene assigned.
- YCR048W_folding [endoplasmic reticulum membrane] -> r_0135_fwd_complex [cytoplasm]. r_0135_fwd_complex_formation, no gene assigned.
- YCR048W_folding [endoplasmic reticulum membrane] -> r_0135_rvs_complex [cytoplasm]. r_0135_rvs_complex_formation, no gene assigned.
- YCR048W_folding [endoplasmic reticulum membrane] -> r_2368_1_complex [cytoplasm]. r_2368_1_complex_formation, no gene assigned.
- YCR048W_folding [endoplasmic reticulum membrane] -> r_2369_1_complex [cytoplasm]. r_2369_1_complex_formation, no gene assigned.
- YCR048W_folding [endoplasmic reticulum membrane] -> r_2370_1_complex [cytoplasm]. r_2370_1_complex_formation, no gene assigned.
- YCR048W_folding [endoplasmic reticulum membrane] -> r_2371_1_complex [cytoplasm]. r_2371_1_complex_formation, no gene assigned.
- YCR048W_folding [endoplasmic reticulum membrane] -> r_2372_1_complex [cytoplasm]. r_2372_1_complex_formation, no gene assigned.
- YCR048W_folding [endoplasmic reticulum membrane] -> r_2373_1_complex [cytoplasm]. r_2373_1_complex_formation, no gene assigned.
- YCR048W_folding [endoplasmic reticulum membrane] -> r_2374_1_complex [cytoplasm]. r_2374_1_complex_formation, no gene assigned.
- YCR048W_folding [endoplasmic reticulum membrane] -> r_2375_1_complex [cytoplasm]. r_2375_1_complex_formation, no gene assigned.
- YCR048W_folding [endoplasmic reticulum membrane] -> r_2376_1_complex [cytoplasm]. r_2376_1_complex_formation, no gene assigned.
- YCR048W_folding [endoplasmic reticulum membrane] -> r_2377_1_complex [cytoplasm]. r_2377_1_complex_formation, no gene assigned.
- YCR048W_folding [endoplasmic reticulum membrane] -> r_2378_1_complex [cytoplasm]. r_2378_1_complex_formation, no gene assigned.
- YCR048W_folding [endoplasmic reticulum membrane] -> r_2379_1_complex [cytoplasm]. r_2379_1_complex_formation, no gene assigned.
- YCR048W_folding [endoplasmic reticulum membrane] -> r_2380_1_complex [cytoplasm]. r_2380_1_complex_formation, no gene assigned.
- YCR048W_folding [endoplasmic reticulum membrane] -> r_2381_1_complex [cytoplasm]. r_2381_1_complex_formation, no gene assigned.
- YCR048W_folding [endoplasmic reticulum membrane] -> r_2382_1_complex [cytoplasm]. r_2382_1_complex_formation, no gene assigned.
- YCR048W_folding [endoplasmic reticulum membrane] -> r_2383_1_complex [cytoplasm]. r_2383_1_complex_formation, no gene assigned.
- YCR048W_folding [endoplasmic reticulum membrane] -> r_2384_1_complex [cytoplasm]. r_2384_1_complex_formation, no gene assigned.
- YCR048W_folding [endoplasmic reticulum membrane] -> r_2385_1_complex [cytoplasm]. r_2385_1_complex_formation, no gene assigned.
- YCR048W_folding [endoplasmic reticulum membrane] -> r_2386_1_complex [cytoplasm]. r_2386_1_complex_formation, no gene assigned.
- YCR048W_folding [endoplasmic reticulum membrane] -> r_2387_1_complex [cytoplasm]. r_2387_1_complex_formation, no gene assigned.
- YCR048W_folding [endoplasmic reticulum membrane] -> r_2388_1_complex [cytoplasm]. r_2388_1_complex_formation, no gene assigned.
- YCR048W_folding [endoplasmic reticulum membrane] -> r_2389_1_complex [cytoplasm]. r_2389_1_complex_formation, no gene assigned.
- YCR048W_folding [endoplasmic reticulum membrane] -> r_2390_1_complex [cytoplasm]. r_2390_1_complex_formation, no gene assigned.
- YCR048W_folding [endoplasmic reticulum membrane] -> r_2391_1_complex [cytoplasm]. r_2391_1_complex_formation, no gene assigned.
- YCR048W_folding [endoplasmic reticulum membrane] -> r_2392_1_complex [cytoplasm]. r_2392_1_complex_formation, no gene assigned.
- YCR048W_folding [endoplasmic reticulum membrane] -> r_2393_1_complex [cytoplasm]. r_2393_1_complex_formation, no gene assigned.
- YCR048W_folding [endoplasmic reticulum membrane] -> r_2394_1_complex [cytoplasm]. r_2394_1_complex_formation, no gene assigned.
- YCR048W_folding [endoplasmic reticulum membrane] -> r_2395_1_complex [cytoplasm]. r_2395_1_complex_formation, no gene assigned.
- YCR048W_folding [endoplasmic reticulum membrane] -> r_2396_1_complex [cytoplasm]. r_2396_1_complex_formation, no gene assigned.
- YCR048W_folding [endoplasmic reticulum membrane] -> r_2397_1_complex [cytoplasm]. r_2397_1_complex_formation, no gene assigned.
- YCR053W_peptide [cytoplasm] -> YCR053W_peptide [nucleus]. Importing YCR053W into n, no gene assigned.
- YCR053W_subunit [nucleus] -> YCR053W_subunit [cytoplasm]. export YCR053W subunit from n, no gene assigned.
- H2O [cytoplasm] + YCR068W_translocate_3 [cytoplasm] -> YCR068W [endoplasmic reticulum] + YCR068W_sp [endoplasmic reticulum]. YCR068W Signal peptidase, no gene assigned.
- YCR068W_sp [endoplasmic reticulum] -> YCR068W_sp [cytoplasm]. YCR068W_export sp to cytosol, no gene assigned.
- 8 Ubiquitin_for_Transfer [cytoplasm] + YCR068W_M9_misf_G5 [endoplasmic reticulum] -> 8 Ubiquitin [cytoplasm] + YCR068W_M9_misf_G6 [cytoplasm]. YCR068W M9 ERADM sec Sbh1p Sss1p Ssh1p Cdc48p Ubx2p Ufd1p Npl4p complex, no gene assigned.
- YCR068W_M9_misf_G6 [cytoplasm] -> 6 N-acetyl-alpha-D-glucosamine 1-phosphate [cytoplasm] + 21 D-mannose [endoplasmic reticulum] + YCR068W_misfolding [cytoplasm]. YCR068W M9 ERAD sec Dsk2p Rad23p Png1p Uba1p complex, no gene assigned.
- YCR068W_M8_COP_coated [endoplasmic reticulum] -> YCR068W_M8_COP_coated [cytoplasm]. YCR068W_M8_COPII_common_ERGLA_Sec12p_Sar1p_Sec23p_Sec24p_Erv29p COPII formation, no gene assigned.
- H2O [cytoplasm] + GTP [cytoplasm] + YCR068W_M8_COP_coated [cytoplasm] -> H+ [cytoplasm] + phosphate [cytoplasm] + GDP [cytoplasm] + YCR068W_M8 [Golgi]. YCR068W_M8_COPII_common_ERGLA_Ypt1p_Uso1p_bug1p_Bet3p_Bet5p_Trs20p_Trs23p_Trs31p_Trs33p COPII fusion, no gene assigned.
- 2 H2O [cytoplasm] + 2 GTP [cytoplasm] + YCR068W_M8_GNG_G4_mature [Golgi] -> 2 H+ [cytoplasm] + 2 phosphate [cytoplasm] + 2 GDP [cytoplasm] + YCR068W_M8_GNG_G4_mature_COPI_G1 [cytoplasm]. YCR068W M8 GNG G4 mature GLER COPI formation Arf1p Gea1p Gea2p Rer1p Erd2p Cop1p Sec26p Sec27p Sec21p Ret2p Sec28p Ret3p, no gene assigned.
- YCR068W_M8_GNG_G4_mature_COPI_G1 [cytoplasm] -> YCR068W_mature [endoplasmic reticulum]. YCR068W M8 GNG G4 mature GLER COPI uncoating and fission Rer1p Ret2p Cop1p Sec27p Sec21p Bet1p, no gene assigned.
- YCR068W_mature [endoplasmic reticulum] -> YCR068W_folding [endoplasmic reticulum membrane]. YCR068W_M8_GNG_G4_mature_GLER3_final demand, no gene assigned.
- YCR068W_folding [endoplasmic reticulum membrane] -> r_3264_5_complex [cytoplasm]. r_3264_5_complex_formation, no gene assigned.
- YCR068W_folding [endoplasmic reticulum membrane] -> r_3297_1_complex [cytoplasm]. r_3297_1_complex_formation, no gene assigned.
- 7 H2O [cytoplasm] + 7 ATP [cytoplasm] + YCR075C_translocate_3 [cytoplasm] -> 7 H+ [cytoplasm] + 7 phosphate [cytoplasm] + 7 ADP [cytoplasm] + YCR075C [endoplasmic reticulum]. YCR075C_Post_translation_PSTA_sec_BIP_NEFS_complex, no gene assigned.
- 8 Ubiquitin_for_Transfer [cytoplasm] + YCR075C_M9_misf_G5 [endoplasmic reticulum] -> 8 Ubiquitin [cytoplasm] + YCR075C_M9_misf_G6 [cytoplasm]. YCR075C M9 ERADM sec Sbh1p Sss1p Ssh1p Cdc48p Ubx2p Ufd1p Npl4p complex, no gene assigned.
- YCR075C_M9_misf_G6 [cytoplasm] -> 2 N-acetyl-alpha-D-glucosamine 1-phosphate [cytoplasm] + 7 D-mannose [endoplasmic reticulum] + YCR075C_misfolding [cytoplasm]. YCR075C M9 ERAD sec Dsk2p Rad23p Png1p Uba1p complex, no gene assigned.
- YCR075C_M8_COP_coated [endoplasmic reticulum] -> YCR075C_M8_COP_coated [cytoplasm]. YCR075C_M8_COPII_common_ERGLA_Sec12p_Sar1p_Sec23p_Sec24p_Erv29p COPII formation, no gene assigned.
- H2O [cytoplasm] + GTP [cytoplasm] + YCR075C_M8_COP_coated [cytoplasm] -> H+ [cytoplasm] + phosphate [cytoplasm] + GDP [cytoplasm] + YCR075C_M8 [Golgi]. YCR075C_M8_COPII_common_ERGLA_Ypt1p_Uso1p_bug1p_Bet3p_Bet5p_Trs20p_Trs23p_Trs31p_Trs33p COPII fusion, no gene assigned.
- 2 H2O [cytoplasm] + 2 GTP [cytoplasm] + YCR075C_M8_GNG_G4_mature [Golgi] -> 2 H+ [cytoplasm] + 2 phosphate [cytoplasm] + 2 GDP [cytoplasm] + YCR075C_M8_GNG_G4_mature_COPI_G1 [cytoplasm]. YCR075C M8 GNG G4 mature GLER COPI formation Arf1p Gea1p Gea2p Rer1p Erd2p Cop1p Sec26p Sec27p Sec21p Ret2p Sec28p Ret3p, no gene assigned.
- YCR075C_M8_GNG_G4_mature_COPI_G1 [cytoplasm] -> YCR075C_mature [endoplasmic reticulum]. YCR075C M8 GNG G4 mature GLER COPI uncoating and fission Rer1p Ret2p Cop1p Sec27p Sec21p Bet1p, no gene assigned.
- YCR075C_mature [endoplasmic reticulum] -> YCR075C_folding [endoplasmic reticulum membrane]. YCR075C_M8_GNG_G4_mature_GLER3_final demand, no gene assigned.
- YCR075C_folding [endoplasmic reticulum membrane] -> r_1193_complex [cytoplasm]. r_1193_complex_formation, no gene assigned.
- 3 H2O [cytoplasm] + 3 ATP [cytoplasm] + YCR083W_translocate_3 [cytoplasm] -> 3 H+ [cytoplasm] + 3 phosphate [cytoplasm] + 3 ADP [cytoplasm] + YCR083W [endoplasmic reticulum]. YCR083W_Post_translation_PSTA_sec_BIP_NEFS_complex, no gene assigned.
- 8 Ubiquitin_for_Transfer [cytoplasm] + YCR083W_DSB_misf_G5 [endoplasmic reticulum] -> 8 Ubiquitin [cytoplasm] + YCR083W_DSB_misf_G6 [cytoplasm]. YCR083W_DSB_Survaliancecplx formation of misfoled protein_Yos9p_Hrd1p_Hrd3p, no gene assigned.
- YCR083W_DSB_COP_coated [endoplasmic reticulum] -> YCR083W_DSB_COP_coated [cytoplasm]. YCR083W_DSB_COPII_common_ERGLA_Sec12p_Sar1p_Sec23p_Sec24p_Erv29p COPII formation, no gene assigned.
- H2O [cytoplasm] + GTP [cytoplasm] + YCR083W_DSB_COP_coated [cytoplasm] -> H+ [cytoplasm] + phosphate [cytoplasm] + GDP [cytoplasm] + YCR083W_DSB [Golgi]. YCR083W_DSB_COPII_common_ERGLA_Ypt1p_Uso1p_bug1p_Bet3p_Bet5p_Trs20p_Trs23p_Trs31p_Trs33p COPII fusion, no gene assigned.
- YCR083W_DSB_mature [Golgi] -> YCR083W_folding [mitochondrion]. YCR083W DSB mature transportFromGolgiToOthercompartment, no gene assigned.
- YBL064C_folding [mitochondrion] + 2 YCR083W_folding [mitochondrion] -> r_0551_complex [cytoplasm]. r_0551_complex_formation, no gene assigned.
- 2 YCR083W_folding [mitochondrion] + 2 YHR106W_folding [mitochondrion] -> r_1039_1_complex [cytoplasm]. r_1039_1_complex_formation, no gene assigned.
- 2 YPL091W_folding [cytoplasm] + 2 YCR083W_folding [mitochondrion] -> r_1039_2_complex [cytoplasm]. r_1039_2_complex_formation, no gene assigned.
- 13 H2O [cytoplasm] + 13 ATP [cytoplasm] + YCR098C_translocate_3 [cytoplasm] -> 13 H+ [cytoplasm] + 13 phosphate [cytoplasm] + 13 ADP [cytoplasm] + YCR098C [endoplasmic reticulum]. YCR098C_Post_translation_PSTA_sec_BIP_NEFS_complex, no gene assigned.
- 8 Ubiquitin_for_Transfer [cytoplasm] + YCR098C_M9_misf_G5 [endoplasmic reticulum] -> 8 Ubiquitin [cytoplasm] + YCR098C_M9_misf_G6 [cytoplasm]. YCR098C_M9_Survaliancecplx formation of misfoled protein_Yos9p_Hrd1p_Hrd3p, no gene assigned.
- YCR098C_M9_misf_G6 [cytoplasm] -> 2 N-acetyl-alpha-D-glucosamine 1-phosphate [cytoplasm] + 7 D-mannose [endoplasmic reticulum] + YCR098C_misfolding [cytoplasm]. YCR098C M9 ERAD sec Dsk2p Rad23p Png1p Uba1p complex, no gene assigned.
- YCR098C_M8_COP_coated [endoplasmic reticulum] -> YCR098C_M8_COP_coated [cytoplasm]. YCR098C_M8_COPII_common_ERGLA_Sec12p_Sar1p_Sec23p_Sec24p_Erv29p COPII formation, no gene assigned.
- H2O [cytoplasm] + GTP [cytoplasm] + YCR098C_M8_COP_coated [cytoplasm] -> H+ [cytoplasm] + phosphate [cytoplasm] + GDP [cytoplasm] + YCR098C_M8 [Golgi]. YCR098C_M8_COPII_common_ERGLA_Ypt1p_Uso1p_bug1p_Bet3p_Bet5p_Trs20p_Trs23p_Trs31p_Trs33p COPII fusion, no gene assigned.
- H2O [cytoplasm] + GTP [cytoplasm] + YCR098C_M8_GNG_G4_mature [Golgi] -> H+ [cytoplasm] + phosphate [cytoplasm] + GDP [cytoplasm] + YCR098C_folding [cell envelope]. YCR098C M8 GNG G4 mature LDSV Arf1p Sec3p Sec5p Sec6p Sec8p Sec10p Sec15p Exo70p Exo84p Sec4p Chc1p Clc1p, no gene assigned.
- YCR098C_folding [cell envelope] -> r_1169_fwd_complex [cytoplasm]. r_1169_fwd_complex_formation, no gene assigned.
- YCR098C_folding [cell envelope] -> r_1169_rvs_complex [cytoplasm]. r_1169_rvs_complex_formation, no gene assigned.
- YCR098C_folding [cell envelope] -> r_1170_fwd_complex [cytoplasm]. r_1170_fwd_complex_formation, no gene assigned.
- YCR098C_folding [cell envelope] -> r_1170_rvs_complex [cytoplasm]. r_1170_rvs_complex_formation, no gene assigned.
- YCR098C_folding [cell envelope] -> r_3606_fwd_complex [cytoplasm]. r_3606_fwd_complex_formation, no gene assigned.
- YCR098C_folding [cell envelope] -> r_3606_rvs_complex [cytoplasm]. r_3606_rvs_complex_formation, no gene assigned.
- YCR098C_folding [cell envelope] -> r_3607_fwd_complex [cytoplasm]. r_3607_fwd_complex_formation, no gene assigned.
- YCR098C_folding [cell envelope] -> r_3607_rvs_complex [cytoplasm]. r_3607_rvs_complex_formation, no gene assigned.
- YDL004W_peptide [cytoplasm] -> YDL004W_peptide [mitochondrion]. Importing YDL004W into m, no gene assigned.
- YDL004W_subunit [mitochondrion] -> YDL004W_subunit [cytoplasm]. export YDL004W subunit from m, no gene assigned.
- 8 H2O [cytoplasm] + 8 ATP [cytoplasm] + YDL015C_translocate_3 [cytoplasm] -> 8 H+ [cytoplasm] + 8 phosphate [cytoplasm] + 8 ADP [cytoplasm] + YDL015C [endoplasmic reticulum]. YDL015C_Post_translation_PSTA_sec_BIP_NEFS_complex, no gene assigned.
- 8 Ubiquitin_for_Transfer [cytoplasm] + YDL015C_misf_G5 [endoplasmic reticulum] -> 8 Ubiquitin [cytoplasm] + YDL015C_misf_G6 [cytoplasm]. YDL015C_ERADM_sec_Sbh1p_Sss1p_Ssh1p_Cdc48p_Ubx2p_Ufd1p_Npl4p_complex, no gene assigned.
- YDL015C_COP_coated [endoplasmic reticulum] -> YDL015C_COP_coated [cytoplasm]. YDL015C_COPII_common_ERGLA_Sec12p_Sar1p_Sec23p_Sec24p_Erv29p COPII formation, no gene assigned.
- H2O [cytoplasm] + GTP [cytoplasm] + YDL015C_COP_coated [cytoplasm] -> H+ [cytoplasm] + phosphate [cytoplasm] + GDP [cytoplasm] + YDL015C [Golgi]. YDL015C_COPII_common_ERGLA_Ypt1p_Uso1p_bug1p_Bet3p_Bet5p_Trs20p_Trs23p_Trs31p_Trs33p COPII fusion, no gene assigned.
- 2 H2O [cytoplasm] + 2 GTP [cytoplasm] + YDL015C_mature [Golgi] -> 2 H+ [cytoplasm] + 2 phosphate [cytoplasm] + 2 GDP [cytoplasm] + YDL015C_mature_COPI_G1 [cytoplasm]. YDL015C mature GLER COPI formation Arf1p Gea1p Gea2p Rer1p Erd2p Cop1p Sec26p Sec27p Sec21p Ret2p Sec28p Ret3p, no gene assigned.
- YDL015C_mature_COPI_G1 [cytoplasm] -> YDL015C_mature [endoplasmic reticulum]. YDL015C mature GLER COPI uncoating and fission Rer1p Ret2p Cop1p Sec27p Sec21p Bet1p, no gene assigned.
- YDL015C_mature [endoplasmic reticulum] -> YDL015C_folding [endoplasmic reticulum membrane]. YDL015C_mature_GLER3_final demand, no gene assigned.
- YDL015C_folding [endoplasmic reticulum membrane] -> r_2175_complex [cytoplasm]. r_2175_complex_formation, no gene assigned.
- YDL015C_folding [endoplasmic reticulum membrane] -> r_2176_complex [cytoplasm]. r_2176_complex_formation, no gene assigned.
- YDL015C_folding [endoplasmic reticulum membrane] -> r_2177_complex [cytoplasm]. r_2177_complex_formation, no gene assigned.
- YDL015C_folding [endoplasmic reticulum membrane] -> r_2178_complex [cytoplasm]. r_2178_complex_formation, no gene assigned.
- YDL015C_folding [endoplasmic reticulum membrane] -> r_2179_complex [cytoplasm]. r_2179_complex_formation, no gene assigned.
- YDL015C_folding [endoplasmic reticulum membrane] -> r_2180_complex [cytoplasm]. r_2180_complex_formation, no gene assigned.
- YDL015C_folding [endoplasmic reticulum membrane] -> r_2181_complex [cytoplasm]. r_2181_complex_formation, no gene assigned.
- H2O [cytoplasm] + YDL024C_translocate_3 [cytoplasm] -> YDL024C [endoplasmic reticulum] + YDL024C_sp [endoplasmic reticulum]. YDL024C Signal peptidase, no gene assigned.
- YDL024C_sp [endoplasmic reticulum] -> YDL024C_sp [cytoplasm]. YDL024C_export sp to cytosol, no gene assigned.
- 8 Ubiquitin_for_Transfer [cytoplasm] + YDL024C_M9_misf_G5 [endoplasmic reticulum] -> 8 Ubiquitin [cytoplasm] + YDL024C_M9_misf_G6 [cytoplasm]. YDL024C_M9_Survaliancecplx formation of misfoled protein_Yos9p_Hrd1p_Hrd3p, no gene assigned.
- YDL024C_M9_misf_G6 [cytoplasm] -> 22 N-acetyl-alpha-D-glucosamine 1-phosphate [cytoplasm] + 77 D-mannose [endoplasmic reticulum] + YDL024C_misfolding [cytoplasm]. YDL024C M9 ERAD sec Dsk2p Rad23p Png1p Uba1p complex, no gene assigned.
- YDL024C_M8_COP_coated [endoplasmic reticulum] -> YDL024C_M8_COP_coated [cytoplasm]. YDL024C_M8_COPII_common_ERGLA_Sec12p_Sar1p_Sec23p_Sec24p_Erv29p COPII formation, no gene assigned.
- H2O [cytoplasm] + GTP [cytoplasm] + YDL024C_M8_COP_coated [cytoplasm] -> H+ [cytoplasm] + phosphate [cytoplasm] + GDP [cytoplasm] + YDL024C_M8 [Golgi]. YDL024C_M8_COPII_common_ERGLA_Ypt1p_Uso1p_bug1p_Bet3p_Bet5p_Trs20p_Trs23p_Trs31p_Trs33p COPII fusion, no gene assigned.
- 4 H2O [cytoplasm] + 4 GTP [cytoplasm] + YDL024C_M8_GNG_G4_mature [Golgi] -> 4 H+ [cytoplasm] + 4 phosphate [cytoplasm] + 4 GDP [cytoplasm] + YDL024C_M8_GNG_G4_mature_CPY_G1 [vacuole]. YDL024C M8 GNG G4 mature CPYI Gga1p Gga2p Arf1p Apl4p Apl2p Apm1p Aps1p Chc1p Clc1p Pep12p Vps45p Vps5p Swa2p, no gene assigned.
- H2O [cytoplasm] + ATP [cytoplasm] + YDL024C_M8_GNG_G4_mature_CPY_G1 [vacuole] -> H+ [cytoplasm] + phosphate [cytoplasm] + ADP [cytoplasm] + YDL024C_folding [vacuole]. YDL024C M8 GNG G4 mature CPYII Vps4p Vps27p Apl6p Aps3p Apm3p Apl5p Vam3p, no gene assigned.
- YDL024C_folding [vacuole] -> r_2064_complex [cytoplasm]. r_2064_complex_formation, no gene assigned.
- YDL024C_folding [vacuole] -> r_4216_fwd_complex [cytoplasm]. r_4216_fwd_complex_formation, no gene assigned.
- YDL024C_folding [vacuole] -> r_4216_rvs_complex [cytoplasm]. r_4216_rvs_complex_formation, no gene assigned.
- YDL042C_peptide [cytoplasm] -> YDL042C_peptide [nucleus]. Importing YDL042C into n, no gene assigned.
- YDL042C_subunit [nucleus] -> YDL042C_subunit [cytoplasm]. export YDL042C subunit from n, no gene assigned.
- H2O [cytoplasm] + YDL052C_translocate_3 [cytoplasm] -> YDL052C [endoplasmic reticulum] + YDL052C_sp [endoplasmic reticulum]. YDL052C Signal peptidase, no gene assigned.
- YDL052C_sp [endoplasmic reticulum] -> YDL052C_sp [cytoplasm]. YDL052C_export sp to cytosol, no gene assigned.
- 8 Ubiquitin_for_Transfer [cytoplasm] + YDL052C_misf_G5 [endoplasmic reticulum] -> 8 Ubiquitin [cytoplasm] + YDL052C_misf_G6 [cytoplasm]. YDL052C_ERADM_sec_Sbh1p_Sss1p_Ssh1p_Cdc48p_Ubx2p_Ufd1p_Npl4p_complex, no gene assigned.
- YDL052C_COP_coated [endoplasmic reticulum] -> YDL052C_COP_coated [cytoplasm]. YDL052C_COPII_common_ERGLA_Sec12p_Sar1p_Sec23p_Sec24p_Erv29p COPII formation, no gene assigned.
- H2O [cytoplasm] + GTP [cytoplasm] + YDL052C_COP_coated [cytoplasm] -> H+ [cytoplasm] + phosphate [cytoplasm] + GDP [cytoplasm] + YDL052C [Golgi]. YDL052C_COPII_common_ERGLA_Ypt1p_Uso1p_bug1p_Bet3p_Bet5p_Trs20p_Trs23p_Trs31p_Trs33p COPII fusion, no gene assigned.
- 2 H2O [cytoplasm] + 2 GTP [cytoplasm] + YDL052C_mature [Golgi] -> 2 H+ [cytoplasm] + 2 phosphate [cytoplasm] + 2 GDP [cytoplasm] + YDL052C_mature_COPI_G1 [cytoplasm]. YDL052C mature GLER COPI formation Arf1p Gea1p Gea2p Rer1p Erd2p Cop1p Sec26p Sec27p Sec21p Ret2p Sec28p Ret3p, no gene assigned.
- YDL052C_mature_COPI_G1 [cytoplasm] -> YDL052C_mature [endoplasmic reticulum]. YDL052C mature GLER COPI uncoating and fission Rer1p Ret2p Cop1p Sec27p Sec21p Bet1p, no gene assigned.
- YDL066W_peptide [cytoplasm] -> YDL066W_peptide [mitochondrion]. Importing YDL066W into m, no gene assigned.
- YDL066W_subunit [mitochondrion] -> YDL066W_subunit [cytoplasm]. export YDL066W subunit from m, no gene assigned.
- YDL067C_peptide [cytoplasm] -> YDL067C_peptide [mitochondrion]. Importing YDL067C into m, no gene assigned.
- YDL067C_subunit [mitochondrion] -> YDL067C_subunit [cytoplasm]. export YDL067C subunit from m, no gene assigned.
- YDL078C_peptide [cytoplasm] -> YDL078C_peptide [peroxisome]. Importing YDL078C into p, no gene assigned.
- YDL078C_subunit [peroxisome] -> YDL078C_subunit [cytoplasm]. export YDL078C subunit from p, no gene assigned.
- YDL080C_peptide [cytoplasm] -> YDL080C_peptide [nucleus]. Importing YDL080C into n, no gene assigned.
- YDL080C_subunit [nucleus] -> YDL080C_subunit [cytoplasm]. export YDL080C subunit from n, no gene assigned.
- YDL085W_peptide [cytoplasm] -> YDL085W_peptide [mitochondrion]. Importing YDL085W into m, no gene assigned.
- YDL085W_subunit [mitochondrion] -> YDL085W_subunit [cytoplasm]. export YDL085W subunit from m, no gene assigned.
- 19 H2O [cytoplasm] + 19 ATP [cytoplasm] + YDL093W_translocate_3 [cytoplasm] -> 19 H+ [cytoplasm] + 19 phosphate [cytoplasm] + 19 ADP [cytoplasm] + YDL093W [endoplasmic reticulum]. YDL093W_Post_translation_PSTA_sec_BIP_NEFS_complex, no gene assigned.
- 8 Ubiquitin_for_Transfer [cytoplasm] + YDL093W_M9_misf_G5 [endoplasmic reticulum] -> 8 Ubiquitin [cytoplasm] + YDL093W_M9_misf_G6 [cytoplasm]. YDL093W M9 ERADM sec Sbh1p Sss1p Ssh1p Cdc48p Ubx2p Ufd1p Npl4p complex, no gene assigned.
- YDL093W_M9_misf_G6 [cytoplasm] -> 8 N-acetyl-alpha-D-glucosamine 1-phosphate [cytoplasm] + 28 D-mannose [endoplasmic reticulum] + YDL093W_misfolding [cytoplasm]. YDL093W M9 ERAD sec Dsk2p Rad23p Png1p Uba1p complex, no gene assigned.
- YDL093W_M8_COP_coated [endoplasmic reticulum] -> YDL093W_M8_COP_coated [cytoplasm]. YDL093W_M8_COPII_common_ERGLA_Sec12p_Sar1p_Sec23p_Sec24p_Erv29p COPII formation, no gene assigned.
- H2O [cytoplasm] + GTP [cytoplasm] + YDL093W_M8_COP_coated [cytoplasm] -> H+ [cytoplasm] + phosphate [cytoplasm] + GDP [cytoplasm] + YDL093W_M8 [Golgi]. YDL093W_M8_COPII_common_ERGLA_Ypt1p_Uso1p_bug1p_Bet3p_Bet5p_Trs20p_Trs23p_Trs31p_Trs33p COPII fusion, no gene assigned.
- 2 H2O [cytoplasm] + 2 GTP [cytoplasm] + YDL093W_M8_GNG_G4_mature [Golgi] -> 2 H+ [cytoplasm] + 2 phosphate [cytoplasm] + 2 GDP [cytoplasm] + YDL093W_M8_GNG_G4_mature_COPI_G1 [cytoplasm]. YDL093W M8 GNG G4 mature GLER COPI formation Arf1p Gea1p Gea2p Rer1p Erd2p Cop1p Sec26p Sec27p Sec21p Ret2p Sec28p Ret3p, no gene assigned.
- YDL093W_M8_GNG_G4_mature_COPI_G1 [cytoplasm] -> YDL093W_mature [endoplasmic reticulum]. YDL093W M8 GNG G4 mature GLER COPI uncoating and fission Rer1p Ret2p Cop1p Sec27p Sec21p Bet1p, no gene assigned.
- YDL093W_mature [endoplasmic reticulum] -> YDL093W_folding [endoplasmic reticulum membrane]. YDL093W_M8_GNG_G4_mature_GLER3_final demand, no gene assigned.
- YDL093W_folding [endoplasmic reticulum membrane] -> r_0362_2_complex [cytoplasm]. r_0362_2_complex_formation, no gene assigned.
- 20 H2O [cytoplasm] + 20 ATP [cytoplasm] + YDL095W_translocate_3 [cytoplasm] -> 20 H+ [cytoplasm] + 20 phosphate [cytoplasm] + 20 ADP [cytoplasm] + YDL095W [endoplasmic reticulum]. YDL095W_Post_translation_PSTA_sec_BIP_NEFS_complex, no gene assigned.
- 8 Ubiquitin_for_Transfer [cytoplasm] + YDL095W_M9_misf_G5 [endoplasmic reticulum] -> 8 Ubiquitin [cytoplasm] + YDL095W_M9_misf_G6 [cytoplasm]. YDL095W M9 ERADM sec Sbh1p Sss1p Ssh1p Cdc48p Ubx2p Ufd1p Npl4p complex, no gene assigned.
- YDL095W_M9_misf_G6 [cytoplasm] -> 6 N-acetyl-alpha-D-glucosamine 1-phosphate [cytoplasm] + 21 D-mannose [endoplasmic reticulum] + YDL095W_misfolding [cytoplasm]. YDL095W M9 ERAD sec Dsk2p Rad23p Png1p Uba1p complex, no gene assigned.
- YDL095W_M8_COP_coated [endoplasmic reticulum] -> YDL095W_M8_COP_coated [cytoplasm]. YDL095W_M8_COPII_common_ERGLA_Sec12p_Sar1p_Sec23p_Sec24p_Erv29p COPII formation, no gene assigned.
- H2O [cytoplasm] + GTP [cytoplasm] + YDL095W_M8_COP_coated [cytoplasm] -> H+ [cytoplasm] + phosphate [cytoplasm] + GDP [cytoplasm] + YDL095W_M8 [Golgi]. YDL095W_M8_COPII_common_ERGLA_Ypt1p_Uso1p_bug1p_Bet3p_Bet5p_Trs20p_Trs23p_Trs31p_Trs33p COPII fusion, no gene assigned.
- 2 H2O [cytoplasm] + 2 GTP [cytoplasm] + YDL095W_M8_GNG_G4_mature [Golgi] -> 2 H+ [cytoplasm] + 2 phosphate [cytoplasm] + 2 GDP [cytoplasm] + YDL095W_M8_GNG_G4_mature_COPI_G1 [cytoplasm]. YDL095W M8 GNG G4 mature GLER COPI formation Arf1p Gea1p Gea2p Rer1p Erd2p Cop1p Sec26p Sec27p Sec21p Ret2p Sec28p Ret3p, no gene assigned.